One subsystem of 2015_04_27_model (marichards/methanococcus), a genome-scale metabolic model of an organism or community that the file does not name: 4 reactions and 4 genes.
The model file names no subsystems; reactions are grouped by the subsystem or pathway that their identifiers have in BiGG, VMH, KEGG or MetaCyc, so a group may be only a fragment of its pathway.

- H + CoA + ATP + Pimelate => PPi + AMP + Pimeloyl-CoA in the cytosol. 6-Carboxyhyxanoate:CoA ligase (AMP-forming) (EC 6.2.1.14), encoded by mmp1575.
- H + L-Alanine + Pimeloyl-CoA => CO2 + CoA + 8-Amino-7-oxononanoate in the cytosol. 6-Carboxyhexanoyl-CoA:L-alanine C-carboxyhexanoyltransferase (EC 2.3.1.47), encoded by mmp1574.
- S-Adenosyl-L-methionine + 8-Amino-7-oxononanoate <=> 7-8-Diaminononanoate + S-Adenosyl-4-methylthio-2-oxobutanoate in the cytosol. S-Adenosyl-L-methionine:8-amino-7-oxononanoate aminotransferase (EC 2.6.1.62), encoded by mmp0865.
- CO2 + ATP + 7-8-Diaminononanoate => 3 H + Phosphate + ADP + Dethiobiotin in the cytosol. 7,8-Diaminononanoate:carbon-dioxide cyclo-ligase (EC 6.3.3.3), encoded by mmp1573.

Subsystem: Biotin metabolism